Pathway: Cationic antimicrobial peptide (CAMP) resistance - Haemophilus influenzae R2846 (nontypeable)
KEGG pathway hie01503
Organism: Haemophilus influenzae R2846 (nontypeable) (Prokaryotes > Bacteria > other Gammaproteobacteria > Haemophilus)
The steps and any description are KEGG's general ones. This genome's genes are matched to them by orthology.
Class: Human Diseases > Drug resistance: antimicrobial

Interactions and regulation (reference wiring, genes placed by orthology)
* Key: -> activation, -| inhibition, => induced expression, =| repressed expression, --- binding, -+- dissociation, ..> indirect effect, -/- lost interaction, ... state change.
* sapA --- sapB
* yeiH --- the complex of sapB + sapC
* sapD --- sapB
* sapF --- sapC
* cpxR => amiB; dsbA/R2846_1129 [dsbA]
* acrA --- acrB
* lpxA -> KDO2-lipid A

Genes
* yeiH (R2846_1123): Conserved hypothetical protein [K19239]
* sapA (R2846_1118): Peptide ABC transporter system, periplasmic binding protein SapA [K19226]
* sapB (R2846_1119): Peptide ABC transporter system, permease protein SapB [K19227]
* sapC (R2846_1120): Peptide ABC transporter system, permease protein SapC [K19228]
* sapD (R2846_1121): Peptide ABC transporter system, ATPase protein SapD [K19229]
* sapF (R2846_1122): Peptide ABC transporter system, ATPase protein SapF [K19230]
* cpxR (R2846_1490): Response regulator CpxR [K07662]
* amiB (R2846_0580): N-acetylmuramoyl-L-alanine amidase [K01448; EC 3.5.1.28]
* dsbA (R2846_1482): Thiol:disulfide interchange protein DsbA [K03673; EC 1.8.4.15]
* R2846_1129: Conserved hypothetical protein [K03673; EC 1.8.4.15]
* acrA (R2846_1422): Multidrug efflux system protein AcrA [K03585]
* acrB (R2846_1421): Multidrug efflux system protein AcrB [K18138]
* lpxA (R2846_1275): UDP-N-acetylglucosamine acetyltransferase [K00677; EC 2.3.1.129]
